iECS88_1305 (pascalaldo/bigg_models_data): Purine and Pyrimidine Biosynthesis
Organism: an organism or community that the file does not name
26 reactions and 22 genes.

1. phosphoribosylaminoimidazole carboxylase (mutase rxn), EC 5.4.99.18
   5-amino-1-(5-phospho-D-ribosyl)imidazole-4-carboxylate <-> 5-phosphoribosyl-5-carboxyaminoimidazole  (cytosol)
   Genes: ECS88_0522

2. aspartate carbamoyltransferase, EC 2.1.3.2
   L-Aspartate + Carbamoyl phosphate -> Phosphate + H+ + N-Carbamoyl-L-aspartate  (cytosol)
   Genes: (ECS88_4834 and ECS88_4835) or ECS88_4835

3. dihydroorotase, EC 3.5.2.3
   (S)-Dihydroorotate + H2O <-> H+ + N-Carbamoyl-L-aspartate  (cytosol)
   Genes: ECS88_1076

4. CTP synthase (glutamine), EC 6.3.4.2
   UTP + ATP + L-Glutamine + H2O -> Phosphate + ADP + 2 H+ + CTP + L-Glutamate  (cytosol)
   Genes: ECS88_3048

5. dihydoorotic acid dehydrogenase (quinone8)
   Ubiquinone-8 + (S)-Dihydroorotate -> Orotate + Ubiquinol-8  (cytosol)
   Genes: ECS88_0966

6. orotate phosphoribosyltransferase, EC 2.4.2.10
   Orotidine 5'-phosphate + Diphosphate <-> Orotate + 5-Phospho-alpha-D-ribose 1-diphosphate  (cytosol)
   Genes: ECS88_4056

7. glutamine phosphoribosyldiphosphate amidotransferase, EC 2.4.2.14
   5-Phospho-alpha-D-ribose 1-diphosphate + L-Glutamine + H2O -> 5-Phospho-beta-D-ribosylamine + Diphosphate + L-Glutamate  (cytosol)
   Genes: ECS88_2459

8. phosphoribosylglycinamide synthase, EC 6.3.4.13
   ATP + Glycine + 5-Phospho-beta-D-ribosylamine <-> Phosphate + N1-(5-Phospho-D-ribosyl)glycinamide + H+ + ADP  (cytosol)
   Genes: ECS88_4466

9. phosphoribosylglycinamide formyltransferase, EC 2.1.2.2
   N1-(5-Phospho-D-ribosyl)glycinamide + 10-Formyltetrahydrofolate <-> N2-Formyl-N1-(5-phospho-D-ribosyl)glycinamide + H+ + 5,6,7,8-Tetrahydrofolate  (cytosol)
   Genes: ECS88_2672

10. phosphoribosylformylglycinamidine synthase, EC 6.3.5.3
   L-Glutamine + ATP + N2-Formyl-N1-(5-phospho-D-ribosyl)glycinamide + H2O -> Phosphate + ADP + H+ + 2-(Formamido)-N1-(5-phospho-D-ribosyl)acetamidine + L-Glutamate  (cytosol)
   Genes: ECS88_2729

11. phosphoribosylaminoimidazole synthase, EC 6.3.3.1
   ATP + 2-(Formamido)-N1-(5-phospho-D-ribosyl)acetamidine -> Phosphate + ADP + 2 H+ + 5-amino-1-(5-phospho-D-ribosyl)imidazole  (cytosol)
   Genes: ECS88_2671

12. phosphoribosylaminoimidazole carboxylase, EC 6.3.4.18
   ATP + 5-amino-1-(5-phospho-D-ribosyl)imidazole + Bicarbonate -> Phosphate + 5-phosphoribosyl-5-carboxyaminoimidazole + H+ + ADP  (cytosol)
   Genes: ECS88_0521

13. phosphoribosylaminoimidazolecarboxamide formyltransferase, EC 2.1.2.3
   5-Amino-1-(5-Phospho-D-ribosyl)imidazole-4-carboxamide + 10-Formyltetrahydrofolate <-> 5-Formamido-1-(5-phospho-D-ribosyl)imidazole-4-carboxamide + 5,6,7,8-Tetrahydrofolate  (cytosol)
   Genes: ECS88_4467

14. IMP cyclohydrolase, EC 2.1.2.3, 3.5.4.10
   H2O + IMP <-> 5-Formamido-1-(5-phospho-D-ribosyl)imidazole-4-carboxamide  (cytosol)
   Genes: ECS88_4467

15. GAR transformylase-T, EC 2.1.2, 2.1.2.-
   N1-(5-Phospho-D-ribosyl)glycinamide + ATP + Formate -> Phosphate + ADP + N2-Formyl-N1-(5-phospho-D-ribosyl)glycinamide + H+  (cytosol)
   Genes: ECS88_1905

16. dihydroorotic acid (menaquinone-8)
   (S)-Dihydroorotate + Menaquinone 8 -> Menaquinol 8 + Orotate  (cytosol)
   Genes: ECS88_0966

17. orotidine-5'-phosphate decarboxylase, EC 4.1.1.23
   Orotidine 5'-phosphate + H+ -> CO2 + UMP  (cytosol)
   Genes: ECS88_1422

18. phosphoribosylaminoimidazolesuccinocarboxamide synthase, EC 6.3.2.6
   L-Aspartate + ATP + 5-amino-1-(5-phospho-D-ribosyl)imidazole-4-carboxylate -> Phosphate + ADP + H+ + (S)-2-[5-Amino-1-(5-phospho-D-ribosyl)imidazole-4-carboxamido]succinate  (cytosol)
   Genes: ECS88_2658

19. adenylosuccinate lyase, EC 4.3.2.2
   (S)-2-[5-Amino-1-(5-phospho-D-ribosyl)imidazole-4-carboxamido]succinate <-> 5-Amino-1-(5-Phospho-D-ribosyl)imidazole-4-carboxamide + Fumarate  (cytosol)
   Genes: ECS88_1146

20. adenylsuccinate lyase, EC 4.3.2.2
   N6-(1,2-Dicarboxyethyl)-AMP <-> AMP + Fumarate  (cytosol)
   Genes: ECS88_1146

21. Fumarate dependent DHORD, EC 1.3.98.1
   (S)-Dihydroorotate + Fumarate -> Succinate + Orotate  (cytosol)

22. phosphoribosylaminoimidazolesuccinocarboxamide synthase
   L-Aspartate + ATP + 5-amino-1-(5-phospho-D-ribosyl)imidazole-4-carboxylate <-> Phosphate + ADP + (S)-2-[5-Amino-1-(5-phospho-D-ribosyl)imidazole-4-carboxamido]succinate + H+  (cytosol)
   Genes: ECS88_2658

23. adenylosuccinate synthase, EC 6.3.4.4
   L-Aspartate + IMP + GTP -> Phosphate + GDP + N6-(1,2-Dicarboxyethyl)-AMP + 2 H+  (cytosol)
   Genes: ECS88_4763

24. GMP reductase, EC 1.7.1.7
   GMP + Nicotinamide adenine dinucleotide phosphate - reduced + 2 H+ -> Ammonium + Nicotinamide adenine dinucleotide phosphate + IMP  (cytosol)
   Genes: ECS88_0107

25. IMP dehydrogenase, EC 1.1.1.205
   Nicotinamide adenine dinucleotide + H2O + IMP -> Xanthosine 5'-phosphate + H+ + Nicotinamide adenine dinucleotide - reduced  (cytosol)
   Genes: ECS88_2680

26. GMP synthase, EC 6.3.5.2
   Xanthosine 5'-phosphate + ATP + L-Glutamine + H2O -> AMP + GMP + 2 H+ + L-Glutamate + Diphosphate  (cytosol)
   Genes: ECS88_2679